# Microbial metabolism in diverse environments - Sulfurimonas aquatica
KEGG pathway saqt01120
Organism: Sulfurimonas aquatica (Prokaryotes > Bacteria > Campylobacterota > Sulfurimonas)
The steps and any description are KEGG's general ones. This genome's genes are matched to them by orthology.
Only part of this genome's gene assignments is listed here.
Class: Pathway map

[Pentose phosphate pathway, non-oxidative phase, fructose-6P => ribose-5P (module M00007, complete in this genome)]
1) D-Fructose 6-phosphate + D-Glyceraldehyde 3-phosphate <=> D-Erythrose 4-phosphate + D-Xylulose 5-phosphate (R01067, EC 2.2.1.1). Catalysed by transketolase: tkt (GJV85_01535).
2) D-Erythrose 4-phosphate + D-Fructose 6-phosphate <=> Sedoheptulose 7-phosphate + D-Glyceraldehyde 3-phosphate. Sedoheptulose 7-phosphate + D-Glyceraldehyde 3-phosphate <=> D-Erythrose 4-phosphate + D-Fructose 6-phosphate (R08575, EC 2.2.1.2). Catalysed by transaldolase: GJV85_10180.
3) Sedoheptulose 7-phosphate + D-Glyceraldehyde 3-phosphate <=> D-Ribose 5-phosphate + D-Xylulose 5-phosphate (R01641, EC 2.2.1.1). Catalysed by transketolase: tkt.
4) D-Xylulose 5-phosphate <=> D-Ribulose 5-phosphate. D-Ribulose 5-phosphate <=> D-Xylulose 5-phosphate (R01529, EC 5.1.3.1). Catalysed by ribulose-phosphate 3-epimerase: rpe (GJV85_02960).
5) D-Ribulose 5-phosphate <=> D-Ribose 5-phosphate. D-Ribose 5-phosphate <=> D-Ribulose 5-phosphate (R01056, EC 5.3.1.6). Catalysed by ribose 5-phosphate isomerase B: rpiB (GJV85_06195).

[Entner-Doudoroff pathway, glucose-6P => glyceraldehyde-3P + pyruvate (module M00008, complete in this genome)]
1) beta-D-Glucose 6-phosphate <=> D-Glucono-1,5-lactone 6-phosphate. beta-D-Glucose 6-phosphate + NADP+ <=> D-Glucono-1,5-lactone 6-phosphate + NADPH + H+ (R02736, EC 1.1.1.363, 1.1.1.49). Catalysed by glucose-6-phosphate 1-dehydrogenase: zwf (GJV85_11355).
2) D-Glucono-1,5-lactone 6-phosphate <=> 6-Phospho-D-gluconate. D-Glucono-1,5-lactone 6-phosphate + H2O <=> 6-Phospho-D-gluconate (R02035, EC 3.1.1.31). Catalysed by 6-phosphogluconolactonase: pgl (GJV85_11350).
3) 6-Phospho-D-gluconate <=> 2-Dehydro-3-deoxy-6-phospho-D-gluconate. 6-Phospho-D-gluconate <=> 2-Dehydro-3-deoxy-6-phospho-D-gluconate + H2O (R02036, EC 4.2.1.12). Catalysed by phosphogluconate dehydratase: GJV85_11345.
4) 2-Dehydro-3-deoxy-6-phospho-D-gluconate <=> D-Glyceraldehyde 3-phosphate + Pyruvate (R05605, EC 4.1.2.14). Catalysed by 2-dehydro-3-deoxyphosphogluconate aldolase / (4S)-4-hydroxy-2-oxoglutarate aldolase: eda (GJV85_11340).

[Assimilatory nitrate reduction, nitrate => ammonia (module M00531, complete in this genome)]
1) Nitrate <=> Nitrite. Nitrite + Acceptor + H2O <=> Nitrate + Reduced acceptor (R00798, EC 1.7.99.-). Catalysed by assimilatory nitrate reductase catalytic subunit: GJV85_09465; nitrate reductase (cytochrome): napA (GJV85_09450); nitrate reductase (cytochrome), electron transfer subunit: GJV85_09435.
2) Nitrite <=> Ammonia. Ammonia + 2 H2O + 6 Oxidized ferredoxin <=> Nitrite + 6 Reduced ferredoxin + 6 H+ (R00790, EC 1.7.7.1). Catalysed by ferredoxin-nitrite reductase: GJV85_09395.

[Phosphate acetyltransferase-acetate kinase pathway, acetyl-CoA => acetate (module M00579, complete in this genome)]
1) Acetyl-CoA <=> Acetyl phosphate. Acetyl-CoA + Orthophosphate <=> CoA + Acetyl phosphate (R00230, EC 2.3.1.8). Catalysed by phosphate acetyltransferase: GJV85_03360.
2) Acetyl phosphate <=> Acetate. ATP + Acetate <=> ADP + Acetyl phosphate (R00315, EC 2.7.2.1). Catalysed by acetate kinase: GJV85_03365.

[Reductive citrate cycle (Arnon-Buchanan cycle) (module M00173, partly present)]
1) Acetyl-CoA <=> Pyruvate. 2 Reduced ferredoxin + Acetyl-CoA + CO2 + 2 H+ <=> 2 Oxidized ferredoxin + Pyruvate + CoA (R01196, EC 1.2.7.1). Catalysed by pyruvate ferredoxin oxidoreductase alpha subunit: GJV85_10640, GJV85_10740, GJV85_10765, GJV85_10965; pyruvate ferredoxin oxidoreductase beta subunit: GJV85_10635, GJV85_10735, GJV85_10760, GJV85_10970; pyruvate ferredoxin oxidoreductase delta subunit: GJV85_10960; pyruvate ferredoxin oxidoreductase gamma subunit: GJV85_10630, GJV85_10730, GJV85_10755, GJV85_10955; pyruvate-ferredoxin/flavodoxin oxidoreductase: nifJ (GJV85_11305). Alternatively: Pyruvate + CoA + Oxidized flavodoxin <=> Acetyl-CoA + CO2 + Reduced flavodoxin (R10866, EC 1.2.8.1). Catalysed by pyruvate-ferredoxin/flavodoxin oxidoreductase: nifJ.
2) Pyruvate <=> Phosphoenolpyruvate. ATP + Pyruvate + H2O <=> AMP + Phosphoenolpyruvate + Orthophosphate (R00199, EC 2.7.9.2). Catalysed by pyruvate, water dikinase: ppsA (GJV85_00595).
3) Phosphoenolpyruvate <=> Oxaloacetate. Reaction R00345.
Alternative to steps 2-3: Pyruvate <=> Oxaloacetate. ATP + Pyruvate + HCO3- <=> ADP + Orthophosphate + Oxaloacetate (R00344, EC 6.4.1.1). Catalysed by pyruvate carboxylase subunit A: GJV85_10660; pyruvate carboxylase subunit B: GJV85_05470.
4) Oxaloacetate <=> (S)-Malate. (S)-Malate + NAD+ <=> Oxaloacetate + NADH + H+ (R00342, EC 1.1.1.37). Catalysed by malate dehydrogenase: mdh (GJV85_06690).
5) (S)-Malate <=> Fumarate. (S)-Malate <=> Fumarate + H2O (R01082, EC 4.2.1.2). Catalysed by fumarate hydratase, class II: fumC (GJV85_06685).
6) Fumarate <=> Succinate. Quinone + Succinate <=> Hydroquinone + Fumarate (R02164, EC 1.3.5.1). Catalysed by succinate dehydrogenase flavoprotein subunit: GJV85_04580; succinate dehydrogenase flavoprotein subunit: sdhA (GJV85_06140); succinate dehydrogenase iron-sulfur subunit: sdhB (GJV85_06135); succinate dehydrogenase cytochrome b subunit: GJV85_06130; succinate dehydrogenase iron-sulfur subunit: GJV85_04585; succinate dehydrogenase subunit C: GJV85_04575. Alternatively: Succinate + NAD+ <=> Fumarate + NADH + H+ (R00402, EC 1.3.1.6). Catalysed by NADH-dependent fumarate reductase subunit A: GJV85_00315.
7) Succinate <=> Succinyl-CoA. ATP + Succinate + CoA <=> ADP + Orthophosphate + Succinyl-CoA (R00405, EC 6.2.1.5). Catalysed by succinyl-CoA synthetase alpha subunit: sucD (GJV85_06675); succinyl-CoA synthetase beta subunit: sucC (GJV85_06680).
8) Succinyl-CoA <=> 2-Oxoglutarate. Reaction R01197.
9) 2-Oxoglutarate <=> Isocitrate. Isocitrate + NADP+ <=> 2-Oxoglutarate + CO2 + NADPH + H+ (R00267, EC 1.1.1.42). Catalysed by isocitrate dehydrogenase: GJV85_06695.
10) Isocitrate <=> cis-Aconitate. Isocitrate <=> cis-Aconitate + H2O (R01900, EC 4.2.1.3). Catalysed by aconitate hydratase 2 / 2-methylisocitrate dehydratase: acnB (GJV85_06735).
11) cis-Aconitate <=> Citrate. Citrate <=> cis-Aconitate + H2O (R01325, EC 4.2.1.3). Catalysed by aconitate hydratase 2 / 2-methylisocitrate dehydratase: acnB.
12) Citrate <=> (3S)-Citryl-CoA. Reaction R01322.
13) (3S)-Citryl-CoA <=> Oxaloacetate + Acetyl-CoA. Reaction R00354.
Alternative to steps 12-13: Citrate <=> Acetyl-CoA. ATP + Citrate + CoA <=> ADP + Orthophosphate + Acetyl-CoA + Oxaloacetate (R00352, EC 2.3.3.8). Catalysed by ATP-citrate lyase alpha-subunit: GJV85_09550; ATP-citrate lyase beta-subunit: GJV85_09555.

[Reductive pentose phosphate cycle (Calvin cycle) (module M00165, partly present)]
1) CO2 + D-Ribulose 1,5-bisphosphate <=> 3-Phospho-D-glycerate. Reaction R00024.
2) 3-Phospho-D-glycerate <=> 3-Phospho-D-glyceroyl phosphate. ATP + 3-Phospho-D-glycerate <=> ADP + 3-Phospho-D-glyceroyl phosphate (R01512, EC 2.7.2.3). Catalysed by phosphoglycerate kinase: pgk (GJV85_07375), pgk (GJV85_11160).
3) 3-Phospho-D-glyceroyl phosphate <=> D-Glyceraldehyde 3-phosphate. D-Glyceraldehyde 3-phosphate + Orthophosphate + NAD+ <=> 3-Phospho-D-glyceroyl phosphate + NADH + H+ (R01061, EC 1.2.1.12). Catalysed by glyceraldehyde 3-phosphate dehydrogenase (phosphorylating): gap (GJV85_07390), gap (GJV85_11165).
4) D-Glyceraldehyde 3-phosphate <=> Glycerone phosphate (R01015, EC 5.3.1.1). Catalysed by triosephosphate isomerase (TIM): GJV85_11155.
5) D-Glyceraldehyde 3-phosphate + Glycerone phosphate <=> D-Fructose 1,6-bisphosphate. D-Fructose 1,6-bisphosphate <=> Glycerone phosphate + D-Glyceraldehyde 3-phosphate (R01068, EC 4.1.2.13). Catalysed by fructose-bisphosphate aldolase, class II: fbaA (GJV85_10315).
6) D-Fructose 1,6-bisphosphate <=> D-Fructose 6-phosphate. D-Fructose 1,6-bisphosphate + H2O <=> D-Fructose 6-phosphate + Orthophosphate (R00762, EC 3.1.3.11). Catalysed by fructose-1,6-bisphosphatase I: GJV85_06615.
7) D-Fructose 6-phosphate + D-Glyceraldehyde 3-phosphate <=> D-Erythrose 4-phosphate + D-Xylulose 5-phosphate. Reaction R01067 (tkt), as in step 1 of module M00007.
8) D-Erythrose 4-phosphate + Glycerone phosphate <=> Sedoheptulose 1,7-bisphosphate. Sedoheptulose 1,7-bisphosphate <=> Glycerone phosphate + D-Erythrose 4-phosphate (R01829, EC 4.1.2.13). Catalysed by fructose-bisphosphate aldolase, class II: fbaA.
9) From the product of step 7: D-Erythrose 4-phosphate + D-Fructose 6-phosphate <=> Sedoheptulose 7-phosphate + D-Glyceraldehyde 3-phosphate. Reaction R08575 (GJV85_10180), as in step 2 of module M00007.
10) From the product of step 8: Sedoheptulose 1,7-bisphosphate <=> Sedoheptulose 7-phosphate. Reaction R01845.
11) Sedoheptulose 7-phosphate + D-Glyceraldehyde 3-phosphate <=> D-Ribose 5-phosphate + D-Xylulose 5-phosphate. Reaction R01641 (tkt), as in step 3 of module M00007.
12) D-Ribose 5-phosphate <=> D-Ribulose 5-phosphate. Reaction R01056 (rpiB), as in step 5 of module M00007.
13) From the product of step 11: D-Xylulose 5-phosphate <=> D-Ribulose 5-phosphate. Reaction R01529 (rpe), as in step 4 of module M00007.
14) D-Ribulose 5-phosphate <=> D-Ribulose 1,5-bisphosphate. Reaction R01523.

[Pentose phosphate pathway (Pentose phosphate cycle) (module M00004, partly present)]
1) beta-D-Glucose 6-phosphate <=> D-Glucono-1,5-lactone 6-phosphate. Reaction R02736 (zwf), as in step 1 of module M00008. Alternatively: beta-D-Glucose 6-phosphate + NAD+ <=> D-Glucono-1,5-lactone 6-phosphate + NADH + H+ (R10907, EC 1.1.1.363). Catalysed by glucose-6-phosphate 1-dehydrogenase: zwf.
2) D-Glucono-1,5-lactone 6-phosphate <=> 6-Phospho-D-gluconate. Reaction R02035 (pgl), as in step 2 of module M00008.
3) 6-Phospho-D-gluconate <=> D-Ribulose 5-phosphate. Reaction R01528 or R10221.
4) D-Ribulose 5-phosphate <=> D-Xylulose 5-phosphate. Reaction R01529 (rpe), as in step 4 of module M00007.
5) From the product of step 3: D-Ribulose 5-phosphate <=> D-Ribose 5-phosphate. Reaction R01056 (rpiB), as in step 5 of module M00007.
6) D-Ribose 5-phosphate + D-Xylulose 5-phosphate <=> Sedoheptulose 7-phosphate + D-Glyceraldehyde 3-phosphate. Reaction R01641 (tkt), as in step 3 of module M00007.
7) Sedoheptulose 7-phosphate + D-Glyceraldehyde 3-phosphate <=> D-Erythrose 4-phosphate + D-Fructose 6-phosphate. Reaction R08575 (GJV85_10180), as in step 2 of module M00007.
8) D-Erythrose 4-phosphate + D-Xylulose 5-phosphate <=> D-Fructose 6-phosphate + D-Glyceraldehyde 3-phosphate. Reaction R01067 (tkt), as in step 1 of module M00007.
9) D-Fructose 6-phosphate <=> alpha-D-Glucose 6-phosphate. alpha-D-Glucose 6-phosphate <=> D-Fructose 6-phosphate (R13199, EC 5.3.1.9). Catalysed by glucose-6-phosphate isomerase: GJV85_04695, GJV85_07385.
10) alpha-D-Glucose 6-phosphate <=> beta-D-Glucose 6-phosphate (R02739, EC 5.1.3.15, 5.3.1.9). Catalysed by glucose-6-phosphate 1-epimerase: GJV85_00995; glucose-6-phosphate isomerase: GJV85_04695, GJV85_07385.

[Methylcitrate cycle (module M00982, partly present)]
1) Oxaloacetate + Propanoyl-CoA <=> 2-Methylcitrate. Reaction R00931.
2) 2-Methylcitrate <=> 2-Methyl-trans-aconitate. Reaction R11263.
3) 2-Methyl-trans-aconitate <=> (Z)-But-2-ene-1,2,3-tricarboxylate. Reaction R11264.
4) (Z)-But-2-ene-1,2,3-tricarboxylate <=> (2S,3R)-3-Hydroxybutane-1,2,3-tricarboxylate. (2S,3R)-3-Hydroxybutane-1,2,3-tricarboxylate <=> (Z)-But-2-ene-1,2,3-tricarboxylate + H2O (R04425, EC 4.2.1.99). Catalysed by aconitate hydratase 2 / 2-methylisocitrate dehydratase: acnB.
5) (2S,3R)-3-Hydroxybutane-1,2,3-tricarboxylate <=> Succinate. Reaction R00409.
6) Succinate <=> Fumarate. Reaction R02164 (GJV85_04580, sdhA, sdhB, GJV85_06130, GJV85_04585, GJV85_04575), as in step 6 of module M00173.
7) Fumarate <=> (S)-Malate. Reaction R01082 (fumC), as in step 5 of module M00173.
8) (S)-Malate <=> Oxaloacetate. Reaction R00342 (mdh), as in step 4 of module M00173. Alternatively: (S)-Malate + Quinone <=> Oxaloacetate + Hydroquinone (R00361, EC 1.1.5.4). Catalysed by malate dehydrogenase (quinone): GJV85_01220.

[Coenzyme M biosynthesis (module M00358, partly present)]
1) Phosphoenolpyruvate <=> (2R)-O-Phospho-3-sulfolactate. (2R)-O-Phospho-3-sulfolactate <=> Sulfite + Phosphoenolpyruvate (R07476, EC 4.4.1.19). Catalysed by phosphosulfolactate synthase: GJV85_03615.
2) (2R)-O-Phospho-3-sulfolactate <=> (2R)-3-Sulfolactate. (2R)-O-Phospho-3-sulfolactate + H2O <=> (2R)-3-Sulfolactate + Orthophosphate (R05789, EC 3.1.3.71). Catalysed by 2-phosphosulfolactate phosphatase: GJV85_03620.
3) (2R)-3-Sulfolactate <=> 3-Sulfopyruvate. (2R)-3-Sulfolactate + NAD+ <=> 3-Sulfopyruvate + NADH + H+ (R07136, EC 1.1.1.37). Catalysed by malate dehydrogenase: mdh.
4) 3-Sulfopyruvate <=> Sulfoacetaldehyde. Reaction R05774.
5) Sulfoacetaldehyde <=> Coenzyme M. Reaction R09153.

[Further reactions]
Acetyl-CoA <=> Malonyl-CoA. ATP + Acetyl-CoA + HCO3- <=> ADP + Orthophosphate + Malonyl-CoA (R00742, EC 6.4.1.2). Catalysed by acetyl-CoA carboxylase carboxyl transferase subunit alpha: accA (GJV85_02945); acetyl-CoA carboxylase carboxyl transferase subunit beta: GJV85_07030.
Oxaloacetate + Acetyl-CoA <=> Citrate. Citrate + CoA <=> Acetyl-CoA + H2O + Oxaloacetate (R00351, EC 2.3.3.1). Catalysed by citrate synthase: GJV85_03305.
Isocitrate <=> Oxalosuccinate. Isocitrate + NADP+ <=> Oxalosuccinate + NADPH + H+ (R01899, EC 1.1.1.42). Catalysed by isocitrate dehydrogenase: GJV85_06695.
Oxalosuccinate <=> 2-Oxoglutarate. Oxalosuccinate <=> 2-Oxoglutarate + CO2 (R00268, EC 1.1.1.42). Catalysed by isocitrate dehydrogenase: GJV85_06695.
2-Oxoglutarate <=> L-Glutamate. L-Glutamate + NADP+ + H2O <=> 2-Oxoglutarate + Ammonia + NADPH + H+ (R00248, EC 1.4.1.13, 1.4.1.4). Catalysed by glutamate dehydrogenase (NADP+): GJV85_04590; glutamate synthase (NADPH) large chain: gltB (GJV85_07035).
Glycine <=> L-Serine. 5,10-Methylenetetrahydrofolate + Glycine + H2O <=> Tetrahydrofolate + L-Serine (R00945, EC 2.1.2.1). Catalysed by glycine hydroxymethyltransferase: GJV85_05395.
D-Glycerate <=> 2-Phospho-D-glycerate. D-Glycerate + ATP <=> 2-Phospho-D-glycerate + ADP (R08572, EC 2.7.1.165). Catalysed by glycerate 2-kinase: GJV85_11325.
2-Phospho-D-glycerate <=> Phosphoenolpyruvate. 2-Phospho-D-glycerate <=> Phosphoenolpyruvate + H2O (R00658, EC 4.2.1.11). Catalysed by enolase 1/2/3: eno (GJV85_12470).
Acetate <=> Acetyl-CoA. ATP + Acetate + CoA <=> AMP + Diphosphate + Acetyl-CoA (R00235, EC 6.2.1.1). Catalysed by acetyl-CoA synthetase: acs (GJV85_04910).
10-Formyltetrahydrofolate <=> 5,10-Methenyltetrahydrofolate. 5,10-Methenyltetrahydrofolate + H2O <=> 10-Formyltetrahydrofolate + H+ (R01655, EC 3.5.4.9). Catalysed by methylenetetrahydrofolate dehydrogenase (NADP+) / methenyltetrahydrofolate cyclohydrolase: folD (GJV85_06210).
5,10-Methenyltetrahydrofolate <=> 5,10-Methylenetetrahydrofolate. 5,10-Methylenetetrahydrofolate + NADP+ <=> 5,10-Methenyltetrahydrofolate + NADPH (R01220, EC 1.5.1.5). Catalysed by methylenetetrahydrofolate dehydrogenase (NADP+) / methenyltetrahydrofolate cyclohydrolase: folD.
L-Aspartate <=> 4-Phospho-L-aspartate. ATP + L-Aspartate <=> ADP + 4-Phospho-L-aspartate (R00480, EC 2.7.2.4). Catalysed by aspartate kinase: GJV85_10380.
4-Phospho-L-aspartate <=> L-Aspartate 4-semialdehyde. L-Aspartate 4-semialdehyde + Orthophosphate + NADP+ <=> 4-Phospho-L-aspartate + NADPH + H+ (R02291, EC 1.2.1.11). Catalysed by aspartate-semialdehyde dehydrogenase: GJV85_03745.
D-Fructose 6-phosphate <=> D-Fructose 1,6-bisphosphate. ATP + D-Fructose 6-phosphate <=> ADP + D-Fructose 1,6-bisphosphate (R00756, EC 2.7.1.11). Catalysed by 6-phosphofructokinase 1: GJV85_09885; ATP-dependent phosphofructokinase / diphosphate-dependent phosphofructokinase: GJV85_03680.
Oxaloacetate <=> Phosphoenolpyruvate. ATP + Oxaloacetate <=> ADP + Phosphoenolpyruvate + CO2 (R00341, EC 4.1.1.49). Catalysed by phosphoenolpyruvate carboxykinase (ATP): pckA (GJV85_10890).
Sulfate <=> Adenylyl sulfate. ATP + Sulfate <=> Diphosphate + Adenylyl sulfate (R00529, EC 2.7.7.4). Catalysed by sulfate adenylyltransferase: GJV85_04625.
Thiosulfate <=> Sulfate. Thiosulfate + 5 H2O + 8 Ferricytochrome c <=> 2 Sulfate + 8 Ferrocytochrome c + 10 H+ (R10151). Catalysed by L-cysteine S-thiosulfotransferase: soxA (GJV85_07705); S-sulfosulfanyl-L-cysteine sulfohydrolase: soxB (GJV85_07700); sulfane dehydrogenase subunit SoxC: soxC (GJV85_12775); sulfur-oxidizing protein SoxZ: soxZ (GJV85_02730), soxZ (GJV85_07710), soxZ (GJV85_12790); S-disulfanyl-L-cysteine oxidoreductase SoxD: GJV85_12780.
Nitric oxide <=> Nitrous oxide. 2 Nitric oxide + 2 Ferrocytochrome c + 2 H+ <=> Nitrous oxide + 2 Ferricytochrome c + H2O (R00294, EC 1.7.2.5). Catalysed by nitric oxide reductase subunit C: GJV85_11965; nitric oxide reductase subunit B: GJV85_11960.
Glycolate <=> Glyoxylate. Glycolate + Oxygen <=> Glyoxylate + Hydrogen peroxide (R00475, EC 1.1.3.15). Catalysed by glycolate dehydrogenase FAD-linked subunit: GJV85_01785; glycolate dehydrogenase iron-sulfur subunit: GJV85_04185.
Glycolate <=> Glyoxylate. Glycolate + Acceptor <=> Glyoxylate + Reduced acceptor (R00476, EC 1.1.99.14). Catalysed by glycolate dehydrogenase FAD-linked subunit: GJV85_01785; glycolate dehydrogenase iron-sulfur subunit: GJV85_04185.
Pyruvate <=> Phosphoenolpyruvate. ATP + Pyruvate <=> ADP + Phosphoenolpyruvate (R00200, EC 2.7.1.40). Catalysed by pyruvate kinase: pyk (GJV85_04615).
L-Glutamate <=> L-Glutamine. 2 L-Glutamate + NADP+ <=> L-Glutamine + 2-Oxoglutarate + NADPH + H+ (R00114, EC 1.4.1.13). Catalysed by glutamate synthase (NADPH) large chain: gltB.
L-Glutamate <=> L-Glutamyl-tRNA(Glu). tRNA(Glu) + L-Glutamate + ATP <=> L-Glutamyl-tRNA(Glu) + Diphosphate + AMP (R05578, EC 6.1.1.17). Catalysed by glutamyl-tRNA synthetase: GJV85_00620, GJV85_06635.
L-Glutamyl-tRNA(Glu) <=> (S)-4-Amino-5-oxopentanoate. L-Glutamyl-tRNA(Glu) + NADPH + H+ <=> (S)-4-Amino-5-oxopentanoate + tRNA(Glu) + NADP+ (R04109, EC 1.2.1.70). Catalysed by glutamyl-tRNA reductase: GJV85_08120.
(S)-4-Amino-5-oxopentanoate <=> 5-Aminolevulinate. 5-Aminolevulinate <=> (S)-4-Amino-5-oxopentanoate (R02272, EC 5.4.3.8). Catalysed by glutamate-1-semialdehyde 2,1-aminomutase: hemL (GJV85_06235).
5-Aminolevulinate <=> Porphobilinogen. 2 5-Aminolevulinate <=> Porphobilinogen + 2 H2O (R00036, EC 4.2.1.24). Catalysed by porphobilinogen synthase: hemB (GJV85_11475).
Porphobilinogen <=> Hydroxymethylbilane. 4 Porphobilinogen + H2O <=> Hydroxymethylbilane + 4 Ammonia (R00084, EC 2.5.1.61). Catalysed by hydroxymethylbilane synthase: hemC (GJV85_08100).
Hydroxymethylbilane <=> Uroporphyrinogen III. Hydroxymethylbilane <=> Uroporphyrinogen III + H2O (R03165, EC 4.2.1.75). Catalysed by uroporphyrinogen-III synthase: GJV85_02555.
Uroporphyrinogen III <=> Precorrin 2. 2 S-Adenosyl-L-methionine + Uroporphyrinogen III <=> 2 S-Adenosyl-L-homocysteine + Precorrin 2 (R03194, EC 2.1.1.107). Catalysed by uroporphyrin-III C-methyltransferase / precorrin-2 dehydrogenase / sirohydrochlorin ferrochelatase: cobA (GJV85_09390).
Precorrin 2 <=> Sirohydrochlorin. Precorrin 2 + NAD+ <=> Sirohydrochlorin + NADH + H+ (R03947, EC 1.3.1.76). Catalysed by uroporphyrin-III C-methyltransferase / precorrin-2 dehydrogenase / sirohydrochlorin ferrochelatase: cobA.
3-Phospho-D-glycerate <=> 3-Phosphonooxypyruvate. 3-Phospho-D-glycerate + NAD+ <=> 3-Phosphonooxypyruvate + NADH + H+ (R01513, EC 1.1.1.95). Catalysed by D-3-phosphoglycerate dehydrogenase / 2-oxoglutarate reductase: GJV85_08035.
D-Fructose 6-phosphate <=> D-Fructose 1,6-bisphosphate. Diphosphate + D-Fructose 6-phosphate <=> Orthophosphate + D-Fructose 1,6-bisphosphate (R00764, EC 2.7.1.90). Catalysed by ATP-dependent phosphofructokinase / diphosphate-dependent phosphofructokinase: GJV85_03680.
D-Ribose 5-phosphate <=> 5-Phospho-alpha-D-ribose 1-diphosphate. ATP + D-Ribose 5-phosphate <=> AMP + 5-Phospho-alpha-D-ribose 1-diphosphate (R01049, EC 2.7.6.1). Catalysed by ribose-phosphate pyrophosphokinase: prs (GJV85_09945).
Glutaconyl-1-CoA <=> Crotonoyl-CoA. Glutaconyl-1-CoA <=> Crotonoyl-CoA + CO2 (R03028, EC 1.3.8.6, 7.2.4.5). Catalysed by carboxybiotin decarboxylase: GJV85_05475.
L-Serine <=> O-Acetyl-L-serine. L-Serine + Acetyl-CoA <=> O-Acetyl-L-serine + CoA (R00586, EC 2.3.1.30). Catalysed by serine O-acetyltransferase: cysE (GJV85_06850).
Hydrogen sulfide + O-Acetyl-L-serine <=> Acetate + L-Cysteine. O-Acetyl-L-serine + Hydrogen sulfide <=> L-Cysteine + Acetate (R00897, EC 2.5.1.47). Catalysed by cysteine synthase: cysK (GJV85_10620).
L-Serine <=> 5,10-Methylenetetrahydromethanopterin. L-Serine + 5,6,7,8-Tetrahydromethanopterin <=> 5,10-Methylenetetrahydromethanopterin + Glycine + H2O (R09099, EC 2.1.2.1). Catalysed by glycine hydroxymethyltransferase: GJV85_05395.
2-Phospho-D-glycerate <=> 3-Phospho-D-glycerate (R01518, EC 5.4.2.12). Catalysed by 2,3-bisphosphoglycerate-independent phosphoglycerate mutase: GJV85_02925.
alpha-D-Glucose 6-phosphate <=> beta-D-Fructose 6-phosphate (R02740, EC 5.3.1.9). Catalysed by glucose-6-phosphate isomerase: GJV85_04695, GJV85_07385.
4-Hydroxybenzoate <=> Phenol. 4-Hydroxybenzoate <=> Phenol + CO2 (R01238, EC 4.1.1.61). Catalysed by flavin prenyltransferase: GJV85_06765.
Formate <=> CO2. Formate + NAD+ <=> H+ + CO2 + NADH (R00519, EC 1.17.1.9). Catalysed by formate dehydrogenase major subunit: GJV85_11710.
L-Aspartate 4-semialdehyde <=> (2S,4S)-4-Hydroxy-2,3,4,5-tetrahydrodipicolinate. L-Aspartate 4-semialdehyde + Pyruvate <=> (2S,4S)-4-Hydroxy-2,3,4,5-tetrahydrodipicolinate + H2O (R10147, EC 4.3.3.7). Catalysed by 4-hydroxy-tetrahydrodipicolinate synthase: GJV85_05725.
Ammonia <=> L-Glutamine. ATP + L-Glutamate + Ammonia <=> ADP + Orthophosphate + L-Glutamine (R00253, EC 6.3.1.2). Catalysed by glutamine synthetase: glnA (GJV85_11625).
3'-Phosphoadenylyl sulfate <=> Adenylyl sulfate. 3'-Phosphoadenylyl sulfate + H2O <=> Adenylyl sulfate + Orthophosphate (R00508, EC 3.1.3.7). Catalysed by 3'(2'), 5'-bisphosphate nucleotidase: GJV85_04980.
Hydrogen sulfide <=> Polysulfide. n Hydrogen sulfide + n Quinone <=> Polysulfide + n Hydroquinone (R10152, EC 1.8.5.4). Catalysed by sulfide:quinone oxidoreductase: GJV85_02990, GJV85_12395, GJV85_13110.
Thiosulfate <=> Sulfite. Thiosulfate + Cyanide ion <=> Sulfite + Thiocyanate (R01931, EC 2.8.1.1). Catalysed by thiosulfate/3-mercaptopyruvate sulfurtransferase: GJV85_02110.
D-Glucose 1-phosphate <=> UDP-glucose. UTP + D-Glucose 1-phosphate <=> Diphosphate + UDP-glucose (R00289, EC 2.7.7.9). Catalysed by UTP--glucose-1-phosphate uridylyltransferase: galU (GJV85_11310).
UDP-glucose <=> UDP-glucuronate. UDP-glucose + H2O + 2 NAD+ <=> UDP-glucuronate + 2 NADH + 2 H+ (R00286, EC 1.1.1.22). Catalysed by UDPglucose 6-dehydrogenase: GJV85_09640.
O-Phospho-L-serine <=> L-Serine. O-Phospho-L-serine + H2O <=> L-Serine + Orthophosphate (R00582, EC 3.1.3.3). Catalysed by phosphoserine phosphatase: serB (GJV85_02870).
D-Fructose 1-phosphate <=> Glycerone phosphate. D-Fructose 1-phosphate <=> Glycerone phosphate + D-Glyceraldehyde (R02568, EC 4.1.2.13). Catalysed by fructose-bisphosphate aldolase, class II: fbaA.
beta-D-Glucose <=> beta-D-Glucose 6-phosphate. ATP + beta-D-Glucose <=> ADP + beta-D-Glucose 6-phosphate (R01600, EC 2.7.1.2). Catalysed by glucokinase: glk (GJV85_07365).
alpha-D-Glucose <=> alpha-D-Glucose 6-phosphate. ATP + alpha-D-Glucose <=> ADP + alpha-D-Glucose 6-phosphate (R01786, EC 2.7.1.2). Catalysed by glucokinase: glk.
D-Glucose 1-phosphate <=> alpha-D-Glucose 6-phosphate (R00959, EC 5.4.2.2). Catalysed by phosphoglucomutase: GJV85_11335; phosphomannomutase / phosphoglucomutase: GJV85_03385.
L-Homoserine <=> O-Phospho-L-homoserine. ATP + L-Homoserine <=> ADP + O-Phospho-L-homoserine (R01771, EC 2.7.1.39). Catalysed by homoserine kinase: GJV85_03930.
O-Phospho-L-homoserine <=> L-Threonine. O-Phospho-L-homoserine + H2O <=> L-Threonine + Orthophosphate (R01466, EC 4.2.3.1). Catalysed by threonine synthase: GJV85_08890.
L-Homoserine <=> L-Aspartate 4-semialdehyde. L-Homoserine + NAD+ <=> L-Aspartate 4-semialdehyde + NADH + H+ (R01773, EC 1.1.1.3). Catalysed by homoserine dehydrogenase: GJV85_11750.
L-Homoserine <=> L-Aspartate 4-semialdehyde. L-Homoserine + NADP+ <=> L-Aspartate 4-semialdehyde + NADPH + H+ (R01775, EC 1.1.1.3). Catalysed by homoserine dehydrogenase: GJV85_11750.
L-Homoserine <=> O-Succinyl-L-homoserine. Succinyl-CoA + L-Homoserine <=> CoA + O-Succinyl-L-homoserine (R01777, EC 2.3.1.46). Catalysed by homoserine O-acetyltransferase/O-succinyltransferase: GJV85_05000.
N-Succinyl-LL-2,6-diaminoheptanedioate <=> LL-2,6-Diaminoheptanedioate. N-Succinyl-LL-2,6-diaminoheptanedioate + H2O <=> Succinate + LL-2,6-Diaminoheptanedioate (R02734, EC 3.5.1.18). Catalysed by succinyl-diaminopimelate desuccinylase: dapE (GJV85_09195).
LL-2,6-Diaminoheptanedioate <=> meso-2,6-Diaminoheptanedioate (R02735, EC 5.1.1.7). Catalysed by diaminopimelate epimerase: GJV85_12960.
meso-2,6-Diaminoheptanedioate <=> L-Lysine. meso-2,6-Diaminoheptanedioate <=> L-Lysine + CO2 (R00451, EC 4.1.1.20). Catalysed by diaminopimelate decarboxylase: lysA (GJV85_10155).
L-Fuculose 1-phosphate <=> (S)-Lactaldehyde + Glycerone phosphate. L-Fuculose 1-phosphate <=> Glycerone phosphate + (S)-Lactaldehyde (R02262, EC 4.1.2.17). Catalysed by L-fuculose-phosphate aldolase: GJV85_05345.
D-Allose 6-phosphate <=> D-Allulose 6-phosphate (R09030, EC 5.3.1.6). Catalysed by ribose 5-phosphate isomerase B: rpiB.
2,3,4,5-Tetrahydrodipicolinate <=> (2S,4S)-4-Hydroxy-2,3,4,5-tetrahydrodipicolinate. 2,3,4,5-Tetrahydrodipicolinate + NAD+ + H2O <=> (2S,4S)-4-Hydroxy-2,3,4,5-tetrahydrodipicolinate + NADH + H+ (R04198, EC 1.17.1.8). Catalysed by 4-hydroxy-tetrahydrodipicolinate reductase: GJV85_02100.
2,3,4,5-Tetrahydrodipicolinate <=> (2S,4S)-4-Hydroxy-2,3,4,5-tetrahydrodipicolinate. 2,3,4,5-Tetrahydrodipicolinate + NADP+ + H2O <=> (2S,4S)-4-Hydroxy-2,3,4,5-tetrahydrodipicolinate + NADPH + H+ (R04199, EC 1.17.1.8). Catalysed by 4-hydroxy-tetrahydrodipicolinate reductase: GJV85_02100.
2,3,4,5-Tetrahydrodipicolinate <=> N-Succinyl-2-L-amino-6-oxoheptanedioate. Succinyl-CoA + 2,3,4,5-Tetrahydrodipicolinate + H2O <=> CoA + N-Succinyl-2-L-amino-6-oxoheptanedioate (R04365, EC 2.3.1.117). Catalysed by 2,3,4,5-tetrahydropyridine-2,6-dicarboxylate N-succinyltransferase: GJV85_06315.
N-Succinyl-LL-2,6-diaminoheptanedioate <=> N-Succinyl-2-L-amino-6-oxoheptanedioate. N-Succinyl-LL-2,6-diaminoheptanedioate + 2-Oxoglutarate <=> N-Succinyl-2-L-amino-6-oxoheptanedioate + L-Glutamate (R04475, EC 2.6.1.17). Catalysed by acetylornithine/N-succinyldiaminopimelate aminotransferase: GJV85_05500.
Urea-1-carboxylate <=> CO2. Urea-1-carboxylate + H2O <=> 2 CO2 + 2 Ammonia (R00005, EC 3.5.1.54). Catalysed by allophanate hydrolase: atzF (GJV85_00490).
Phenylacetonitrile <=> Phenylacetic acid. Phenylacetonitrile + 2 H2O <=> Phenylacetic acid + Ammonia (R07855, EC 3.5.5.1). Catalysed by nitrilase: GJV85_04990.
Benzonitrile <=> Benzoate. Benzonitrile + 2 H2O <=> Benzoate + Ammonia (R05591, EC 3.5.5.1). Catalysed by nitrilase: GJV85_04990.
2,4-Diamino-6-nitrotoluene <=> 2,4-Diamino-6-hydroxylaminotoluene (R08034, EC 1.2.7.1). Catalysed by pyruvate ferredoxin oxidoreductase alpha subunit: GJV85_10640, GJV85_10740, GJV85_10765, GJV85_10965; pyruvate ferredoxin oxidoreductase beta subunit: GJV85_10635, GJV85_10735, GJV85_10760, GJV85_10970; pyruvate ferredoxin oxidoreductase delta subunit: GJV85_10960; pyruvate ferredoxin oxidoreductase gamma subunit: GJV85_10630, GJV85_10730, GJV85_10755, GJV85_10955.
Guanidine <=> Carboxyguanidine. ATP + Guanidine + HCO3- <=> ADP + Orthophosphate + Carboxyguanidine (R13626, EC 6.3.4.26). Catalysed by urea/guanidine carboxylase: uca (GJV85_00475).

[Modules complete in this genome]
Pentose phosphate pathway, non-oxidative phase, fructose-6P => ribose-5P (M00007)
Entner-Doudoroff pathway, glucose-6P => glyceraldehyde-3P + pyruvate (M00008)
Assimilatory nitrate reduction, nitrate => ammonia (M00531)
Phosphate acetyltransferase-acetate kinase pathway, acetyl-CoA => acetate (M00579)

[Related pathways]
Glycolysis / Gluconeogenesis; Citrate cycle (TCA cycle); Pentose phosphate pathway; Fructose and mannose metabolism; Purine metabolism; Glycine, serine and threonine metabolism; Lysine biosynthesis; Tyrosine metabolism; Phenylalanine metabolism; Pyruvate metabolism; Aminobenzoate degradation; Glyoxylate and dicarboxylate metabolism; Methane metabolism; Carbon fixation by Calvin cycle; Other carbon fixation pathways; Vitamin B6 metabolism; Nicotinate and nicotinamide metabolism; Atrazine degradation; Nitrogen metabolism; Sulfur metabolism
